# Novobiocin biosynthesis - Pseudomonas syringae pv. syringae B728a
KEGG pathway psb00401
Organism: Pseudomonas syringae pv. syringae B728a (Prokaryotes > Bacteria > other Gammaproteobacteria > Pseudomonas)
The steps and any description are KEGG's general ones. This genome's genes are matched to them by orthology.
Class: Metabolism > Biosynthesis of other secondary metabolites

Reactions:
- L-Tyrosine <=> 3-(4-Hydroxyphenyl)pyruvate. L-Tyrosine + 2-Oxoglutarate <=> 3-(4-Hydroxyphenyl)pyruvate + L-Glutamate (R00734, EC 2.6.1.57, 2.6.1.9). Catalysed by histidinol-phosphate aminotransferase: Psyr_4132; aromatic-amino-acid transaminase: Psyr_1973, Psyr_4898.
- Prephenate => 3-(4-Hydroxyphenyl)pyruvate. Prephenate + NAD+ <=> 3-(4-Hydroxyphenyl)pyruvate + CO2 + NADH + H+ (R01728, EC 1.3.1.12). Catalysed by cyclohexadieny/prephenate dehydrogenase / 3-phosphoshikimate 1-carboxyvinyltransferase: Psyr_3644.
